One subsystem of KBase model GCF_000332735.1, a genome-scale metabolic model of Staphylococcus warneri SG1: 3 reactions and 1 gene.
The model file names no subsystems; reactions are grouped by the subsystem or pathway that their identifiers have in BiGG, VMH, KEGG or MetaCyc, so a group may be only a fragment of its pathway.

reaction | equation | compartment | EC | gene rule | PMID
salicylate,NADH:oxygen oxidoreductase (1-hydroxylating,decarboxylating) | NADH + O2 + 2 H+ + 3-Methylsalicylate -> H2O + NAD + CO2 + 3-Methylcatechol | cytosol | 1.14.13.1 | A284_RS15370 | -
salicylate,NADH:oxygen oxidoreductase (1-hydroxylating,decarboxylating) | NADH + O2 + 2 H+ + m-Cresotic acid -> H2O + NAD + CO2 + 4-Methylcatechol | cytosol | 1.14.13.1 | A284_RS15370 | -
salicylate,NADH:oxygen oxidoreductase (1-hydroxylating,decarboxylating) | NADH + O2 + 2 H+ + 4-Hydroxymethylsalicylate -> H2O + NAD + CO2 + 4-Hydroxymethylcatechol | cytosol | 1.14.13.1 | A284_RS15370 | -

Subsystem: Naphthalene degradation